Peptidoglycan biosynthesis in Leptospira biflexa serovar Patoc (strain Patoc 1 / Ames)
Subsystem of Path2Models BMID000000141682, a genome-scale metabolic model of Leptospira biflexa serovar Patoc (strain Patoc 1 / Ames). It holds 14 reactions and 11 genes.
The model assigns no subsystems; reactions are grouped by the KEGG pathway of their KEGG reaction, so a group may be only a fragment of its pathway. Arrows are two-way because the pipeline did not curate directions.

1. UDP-N-acetylmuramoyl-L-alanyl-D-glutamyl-meso-2,6-diaminoheptanedioate:D-alanyl-D-alanine ligase(ADP-forming), EC 6.3.2.10, 6.3.2.15
   H(+) + UDP-N-acetylmuramoyl-L-alanyl-D-glutamyl-6-carboxy-L-lysyl-D-alanyl-D-alanine + ADP + phosphate <=> UDP-N-acetylmuramoyl-L-alanyl-D-gamma-glutamyl-meso-2,6-diaminoheptanedioate(4-) + ATP + D-alanyl-D-alanine  (intracellular)
   Genes: LBF_1700
   KEGG R04617

2. D-alanine:D-alanine ligase (ADP-forming), EC 6.3.2.4
   H(+) + D-alanyl-D-alanine + ADP + phosphate <=> 2 D-alanine zwitterion + ATP  (intracellular)
   Genes: LBF_1743 or LBF_1808
   KEGG R01150

3. UDP-N-acetylmuramoyl-L-alanyl-D-glutamyl-L-lysine:alanyl-D-alanine ligase (ADP-forming), EC 6.3.2.10
   H(+) + ADP + UDP-N-acetyl-alpha-D-muramoyl-L-alanyl-gamma-D-glutamyl-L-lysyl-D-alanyl-D-alanine + phosphate <=> ATP + D-alanyl-D-alanine + UDP-N-acetylmuramoyl-L-alanyl-D-gamma-glutamyl-L-lysine(3-)  (intracellular)
   Genes: LBF_1700
   KEGG R04573

4. UDP-N-acetylmuramoyl-L-alanyl-D-glutamate:(L)-meso-2,6-diaminoheptanedioate gamma-ligase (ADP-forming), EC 6.3.2.13
   H(+) + UDP-N-acetylmuramoyl-L-alanyl-D-gamma-glutamyl-meso-2,6-diaminoheptanedioate(4-) + ADP + phosphate <=> ATP + meso-2,6-diaminopimelic acid dizwitterion + UDP-N-acetylmuramoyl-L-alanyl-D-glutamate(4-)  (intracellular)
   Genes: LBF_1707
   KEGG R02788

5. UDP-N-acetylmuramoyl-L-alanine:D-glutamate ligase(ADP-forming), EC 6.3.2.9
   H(+) + ADP + phosphate + UDP-N-acetylmuramoyl-L-alanyl-D-glutamate(4-) <=> UDP-N-acetylmuramoyl-L-alaninate(3-) + ATP + D-glutamate  (intracellular)
   Genes: LBF_1153
   KEGG R02783

6. UDP-N-acetylmuramate:L-alanine ligase (ADP-forming), EC 6.3.2.8
   H(+) + UDP-N-acetylmuramoyl-L-alaninate(3-) + ADP + phosphate <=> ATP + L-alanine zwitterion + UDP-N-acetyl-alpha-D-muramate  (intracellular)
   Genes: LBF_1703
   KEGG R03193

7. UDP-N-acetylmuramate:NADP+ oxidoreductase, EC 1.1.1.158
   H(+) + NADH(2-) + UDP-N-acetyl-3-O-(1-carboxylatovinyl)-alpha-D-glucosamine <=> UDP-N-acetyl-alpha-D-muramate + NAD(+)  (intracellular)
   Genes: LBF_3253
   KEGG R03191

8. UDP-N-acetylmuramate:NADP+ oxidoreductase, EC 1.1.1.158
   H(+) + UDP-N-acetyl-3-O-(1-carboxylatovinyl)-alpha-D-glucosamine + NADPH <=> NADP(+) + UDP-N-acetyl-alpha-D-muramate  (intracellular)
   Genes: LBF_3253
   KEGG R03192

9. undecaprenyl-diphosphate phosphohydrolase, EC 3.6.1.27
   H2O + Undecaprenyl diphosphate <=> H(+) + ditrans,octacis-undecaprenyl phosphate + phosphate  (intracellular)
   Genes: LBF_1768
   KEGG R05627

10. UDPMurAc(oyl-L-Ala-D-gamma-Glu-L-Lys-D-Ala-D-Ala):undecaprenyl-phosphate phospho-N-acetylmuramoyl-pentapeptide-transferase, EC 2.7.8.13
   undecaprenyldiphosphonato-N-acetylmuramoyl-L-alanyl-D-gamma-glutamyl-L-lysyl-D-alanyl-D-alanine + UMP(2-) <=> UDP-N-acetyl-alpha-D-muramoyl-L-alanyl-gamma-D-glutamyl-L-lysyl-D-alanyl-D-alanine + ditrans,octacis-undecaprenyl phosphate  (intracellular)
   Genes: LBF_1706
   KEGG R05629

11. UDP-N-acetylmuramoyl-L-alanyl-gamma-D-glutamyl-meso-2,6-diaminopimeloyl-D-alanyl-D-alanine:undecaprenyl-phosphate phospho-N-acetylmuramoyl-pentapeptide-transferase, EC 2.7.8.13
   UDP-N-acetylmuramoyl-L-alanyl-D-glutamyl-6-carboxy-L-lysyl-D-alanyl-D-alanine + ditrans,octacis-undecaprenyl phosphate <=> N-acetylmuramoyl-L-alanyl-D-glutamyl-meso-2,6-diaminopimelyl-D-alanyl-D-alanine-diphosphoundecaprenol + UMP(2-)  (intracellular)
   Genes: LBF_1706
   KEGG R05630

12. UDP-N-acetyl-D-glucosamine:undecaprenyl-diphospho-N-acetylmuramoyl-L-alanyl-gamma-D-glutamyl-meso-2,6-diaminopimeloyl-D-alanyl-D-alanine 4-beta-N-acetylglucosaminlytransferase, EC 2.4.1.227
   H(+) + N-acetylmuramoyl-L-alanyl-D-glutamyl-meso-2,6-diaminopimelyl-D-alanyl-D-alanine-diphosphoundecaprenyl-N-acetylglucosamine + UDP <=> N-acetylmuramoyl-L-alanyl-D-glutamyl-meso-2,6-diaminopimelyl-D-alanyl-D-alanine-diphosphoundecaprenol + UDP-N-acetyl-alpha-D-glucosamine(2-)  (intracellular)
   Genes: LBF_1704
   KEGG R05032, R06174

13. Phosphoenolpyruvate:UDP-N-acetyl-D-glucosamine 1-carboxyvinyl-transferase, EC 2.5.1.7
   UDP-N-acetyl-alpha-D-glucosamine(2-) + phosphoenolpyruvate <=> UDP-N-acetyl-3-O-(1-carboxylatovinyl)-alpha-D-glucosamine + phosphate  (intracellular)
   Genes: LBF_0925
   KEGG R00660

14. UDP-N-acetyl-D-glucosamine:N-acetyl-alpha-D-muramyl(oyl-L-Ala-gamma-D-Glu-L-Lys-D-Ala-D-Ala)-diphosphoundecaprenol 4-beta-N-acetylglucosaminlytransferase, EC 2.4.1.227
   H(+) + undecaprenyldiphosphonato-N-acetyl-(N-acetylglucosaminyl)muramoyl-L-alanyl-gamma-D-glutamyl-L-lysyl-D-alanyl-D-alanine + UDP <=> undecaprenyldiphosphonato-N-acetylmuramoyl-L-alanyl-D-gamma-glutamyl-L-lysyl-D-alanyl-D-alanine + UDP-N-acetyl-alpha-D-glucosamine(2-)  (intracellular)
   Genes: LBF_1704
   KEGG R05662, R06173